One subsystem of SRR9222121.asm1 (Gibbons-Lab/2021_microbiome_course_data), a genome-scale metabolic model of an organism or community that the file does not name: 10 reactions and 29 genes.
The model file names no subsystems; reactions are grouped by the subsystem or pathway that their identifiers have in BiGG, VMH, KEGG or MetaCyc, so a group may be only a fragment of its pathway.

reaction | equation | compartment | EC | gene rule | PMID
Alanine racemase | L-Alanine ⇌ D-Alanine | cytosol | 5.1.1.1 | k141_1512_2 or k141_452_3 or k141_738_5 or k141_902_20 | -
D-Amino acid dehydrogenase | D-Alanine + FAD + H2O → FADH2 + Ammonium + Pyruvate | cytosol | 1.4.99.1 | k141_1226_1 | -
L-alanine transaminase | 2-Oxoglutarate + L-Alanine ⇌ L-Glutamate + Pyruvate | cytosol | 2.6.1.2 | k141_1352_154 or k141_179_2 or k141_551_15 | -
Aspartate transaminase | 2-Oxoglutarate + L-Aspartate ⇌ L-Glutamate + Oxaloacetate | cytosol | 2.6.1.1 | k141_1121_1 or k141_1216_2 or k141_1238_1 or k141_1352_154 or k141_290_1 or k141_551_15 or k141_654_142 | -
L-asparaginase | L-Asparagine + H2O → L-Aspartate + Ammonium | periplasm | 3.5.1.1, 3.5.1.38, 3.5.5.4 | k141_1071_2 or k141_1192_2 | -
L-asparaginase | L-Asparagine + H2O → L-Aspartate + Ammonium | cytosol | 3.5.1.1, 3.5.1.38, 3.5.5.4 | k141_1103_1 or k141_1192_2 or k141_1269_2 or k141_1352_8 or k141_1395_2 or k141_1416_1 or k141_769_10 or k141_76_55 or k141_76_58 | -
Asparagine synthase (glutamine-hydrolysing) | L-Aspartate + ATP + L-Glutamine + H2O → AMP + L-Asparagine + L-Glutamate + H+ + Diphosphate | cytosol | 6.3.5.4 | k141_1416_1 or k141_76_58 or k141_974_59 | -
Asparagine synthetase | L-Aspartate + ATP + Ammonium → AMP + L-Asparagine + H+ + Diphosphate | cytosol | 6.3.1.1, 6.3.5.4 | k141_113_100 or k141_1192_2 or k141_76_58 | -
L-aspartate oxidase | L-Aspartate + H2O + O2 → Hydrogen peroxide + Ammonium + Oxaloacetate | cytosol | 1.4.3.16, 1.4.3.2 | k141_1429_1 or k141_911_1 or k141_983_2 | -
L-aspartase | L-Aspartate → Fumarate + Ammonium | cytosol | 4.3.1.1 | k141_246_1 | -

Genes: k141_1512_2, k141_452_3, k141_738_5, k141_902_20, k141_1352_154, k141_179_2, k141_551_15, k141_1103_1, k141_1192_2, k141_1269_2, k141_1352_8, k141_1395_2, k141_1416_1, k141_769_10, k141_76_55, k141_76_58, k141_1071_2, k141_974_59, k141_113_100, k141_1429_1, k141_911_1, k141_983_2, k141_246_1, k141_1121_1, k141_1216_2, k141_1238_1, k141_290_1, k141_654_142, k141_1226_1

Subsystem: Alanine and Aspartate Metabolism